Lactobacillus johnsonii strain An197 (Tjmoutinho/Lactobacillus): Lysine biosynthesis
Organism: Lactobacillus johnsonii
3 reactions.
The model file names no subsystems; reactions are grouped by the subsystem or pathway that their identifiers have in BiGG, VMH, KEGG or MetaCyc, so a group may be only a fragment of its pathway.

reaction | equation | compartment | EC | gene rule | PMID
rxn03012_c: rxn03012 | L-2-Amino-6-oxopimelate => H2O + H+ + tetrahydrodipicolinate | cytosol | 3.5.99.- | - | -
rxn02011_c: UDP-N-acetylmuramoyl-L-alanyl-D-glutamate:(L)-meso-2,6-diaminoheptanedioate gamma-ligase (ADP-forming) | ATP + meso-2,6-Diaminopimelate + UDP-N-acetylmuramoyl-L-alanyl-D-glutamate => ADP + Phosphate + H+ + UDP-N-acetylmuramoyl-L-alanyl-D-gamma-glutamyl-meso-2-6-diaminopimelate | cytosol | 6.3.2.13 | - | -
rxn03164_c: UDP-N-acetylmuramoyl-L-alanyl-D-glutamyl-meso-2,6-diaminoheptanedioate:D-alanyl-D-alanine ligase(ADP-forming) | ATP + Ala-Ala + UDP-N-acetylmuramoyl-L-alanyl-D-gamma-glutamyl-meso-2-6-diaminopimelate => ADP + Phosphate + H+ + UDP-N-acetylmuramoyl-L-alanyl-D-glutamyl-6-carboxy-L-lysyl-D-alanyl- D-alanine | cytosol | 6.3.2.10, 6.3.2.15 | - | -